# Cardiolipin Biosynthesis CL(18:1(9Z)/18:1(9Z)/18:1(11Z)/20:4(8Z,11Z,14Z,17Z)) (SMP0084764, PW085782)

Organism: Caenorhabditis elegans
Category: Metabolic

## Reactions and transport
1. NADH + Dihydroxyacetone phosphate + Hydrogen Ion => NAD + Glycerol 3-phosphate; enzyme: Glycerol-3-phosphate dehydrogenase [NAD(+)], cytoplasmic (gpdh-2)
2. Oleoyl-CoA + Glycerol 3-phosphate => Coenzyme A + LPA(18:1(9Z)/0:0); enzyme: Probable glycerol-3-phosphate acyltransferase, mitochondrial (acl-6)
3. LPA(18:1(9Z)/0:0) + Oleoyl-CoA => Coenzyme A + PA(18:1(9Z)/18:1(9Z)); enzyme: Putative 1-acyl-sn-glycerol-3-phosphate acyltransferase acl-1 (acl-1)
4. Transport: PA(18:1(9Z)/18:1(9Z)) [Mitochondrial Outer Membrane] => PA(18:1(9Z)/18:1(9Z)) [Mitochondrial Inner Membrane]
5. Cytidine triphosphate + PA(18:1(9Z)/18:1(9Z)) => CDP-DG(18:1(9Z)/18:1(9Z)) + Pyrophosphate; enzyme: Phosphatidate cytidylyltransferase (cdgs-1); EC 2.7.7.41
6. CDP-DG(18:1(9Z)/18:1(9Z)) + Glycerol 3-phosphate => Cytidine monophosphate + PGP(18:1(9Z)/18:1(9Z)); enzyme: CDP-diacylglycerol--glycerol-3-phosphate 3-phosphatidyltransferase (pgs-1); EC 2.7.8.5
7. Water + PGP(18:1(9Z)/18:1(9Z)) => PG(18:1(9Z)/18:1(9Z)) + Phosphate; enzyme: Uncharacterized protein (F13D11.3)
8. PG(18:1(9Z)/18:1(9Z)) + CDP-DG(18:1(11Z)/20:4(8Z,11Z,14Z,17Z)) => Cytidine monophosphate + CL(18:1(9Z)/18:1(9Z)/18:1(11Z)/20:4(8Z,11Z,14Z,17Z)); enzyme: Probable cardiolipin synthase (CMP-forming) (crls-1)

## Linked pathways
Glycolysis via Dihydroxyacetone phosphate

## Proteins
Probable glycerol-3-phosphate dehydrogenase 2 (gpdh-2, P34517); Probable cardiolipin synthase (CMP-forming) (crls-1, O01916); Uncharacterized protein (F13D11.3, Q19388); CDP-diacylglycerol--glycerol-3-phosphate 3-phosphatidyltransferase (pgs-1, Q9BL79); Phosphatidate cytidylyltransferase (cdgs-1, P53439); Putative 1-acyl-sn-glycerol-3-phosphate acyltransferase acl-1 (acl-1, Q93841); Probable glycerol-3-phosphate acyltransferase, mitochondrial (acl-6, Q22949)

## Metabolites
CDP-DG(18:1(11Z)/20:4(8Z,11Z,14Z,17Z)); CDP-DG(18:1(9Z)/18:1(9Z)); CL(18:1(9Z)/18:1(9Z)/18:1(11Z)/20:4(8Z,11Z,14Z,17Z)); Coenzyme A; Cytidine monophosphate; Cytidine triphosphate; Dihydroxyacetone phosphate; Glycerol 3-phosphate; Hydrogen Ion; LPA(18:1(9Z)/0:0); NAD; NADH; Oleoyl-CoA; PA(18:1(9Z)/18:1(9Z)); PG(18:1(9Z)/18:1(9Z)); PGP(18:1(9Z)/18:1(9Z)); Phosphate; Pyrophosphate; Water

## Description
Cardiolipin (CL) is an important component of the inner mitochondrial membrane where it constitutes about 20% of the total lipid composition. It is essential for the optimal function of numerous enzymes that are involved in mitochondrial energy metabolism (Wikipedia). Cardiolipin biosynthesis occurs mainly in the mitochondria, but there also exists an alternative synthesis route for CDP-diacylglycerol that takes place in the endoplasmic reticulum. This second route may supplement this pathway. All membrane-localized enzymes are coloured dark green in the image. First, dihydroxyacetone phosphate (or glycerone phosphate) from glycolysis is used by the cytosolic enzyme glycerol-3-phosphate dehydrogenase [NAD(+)] to synthesize sn-glycerol 3-phosphate. Second, the mitochondrial outer membrane enzyme glycerol-3-phosphate acyltransferase esterifies an acyl-group to the sn-1 position of sn-glycerol 3-phosphate to form 1-acyl-sn-glycerol 3-phosphate (lysophosphatidic acid or LPA). Third, the enzyme 1-acyl-sn-glycerol-3-phosphate acyltransferase converts LPA into phosphatidic acid (PA or 1,2-diacyl-sn-glycerol 3-phosphate) by esterifying an acyl-group to the sn-2 position of the glycerol backbone. PA is then transferred to the inner mitochondrial membrane to continue cardiolipin synthesis. Fourth, magnesium-dependent phosphatidate cytidylyltransferase catalyzes the conversion of PA into CDP-diacylglycerol. Fifth, CDP-diacylglycerol--glycerol-3-phosphate 3-phosphatidyltransferase synthesizes phosphatidylglycerophosphate (PGP). Sixth, phosphatidylglycerophosphatase and protein-tyrosine phosphatase dephosphorylates PGP to form phosphatidylglycerol (PG). Last, cardiolipin synthase catalyzes the synthesis of cardiolipin by transferring a phosphatidyl group from a second CDP-diacylglycerol to PG.